NP_bin_38_pep (JianfengLiu1/Biohydrogen_GEMs_iMeta): Oxidative Phosphorylation
Organism: an organism or community that the file does not name
8 reactions and 1 gene.
The model file names no subsystems; reactions are grouped by the subsystem or pathway that their identifiers have in BiGG, VMH, KEGG or MetaCyc, so a group may be only a fragment of its pathway.

1. Calcium transport via ABC system (CA2abc), EC 3.6.3.8
   ATP [cytosol] + Calcium [extracellular space] + H2O [cytosol] => ADP [cytosol] + Calcium [cytosol] + H+ [cytosol] + Phosphate [cytosol]

2. Cytochrome oxidase bo3 (ubiquinol-8: 4 protons) (periplasm) (CYTBO3_4pp)
   4 H+ [cytosol] + 0.5 O2 [cytosol] + Ubiquinol-8 [cytosol] => H2O [cytosol] + 4 H+ [periplasm] + Ubiquinone-8 [cytosol]

3. Glycerol-3-phosphate dehydrogenase (menaquinone-8) (G3PD6)
   Glycerol 3-phosphate + Menaquinone 8 => Dihydroxyacetone phosphate + Menaquinol 8  (cytosol)

4. NAD(P) transhydrogenase (THD2), EC 1.6.1.1
   2 H+ [extracellular space] + NADH [cytosol] + NADP+ [cytosol] => 2 H+ [cytosol] + NAD+ [cytosol] + NADPH [cytosol]

5. Thioredoxin reductase (NADPH) (TRDR), EC 1.6.4.5, 1.8.1.9
   H+ + NADPH + Oxidized thioredoxin => NADP+ + Reduced thioredoxin  (cytosol)
   Genes: NP_bin_38_GM000188

6. Succinate dehydrogenase (irreversible) (SUCDi)
   Ubiquinone-8 + Succinate => Fumarate + Ubiquinol-8  (cytosol)

7. NADH dehydrogenase (menaquinone-8 & 3 protons) (periplasm) (NADH17pp), EC 1.6.5.3
   4 H+ [cytosol] + Menaquinone 8 [cytosol] + NADH [cytosol] => 3 H+ [periplasm] + Menaquinol 8 [cytosol] + NAD+ [cytosol]

8. ATP synthase (four protons for one ATP) (periplasm) (ATPS4rpp), EC 3.6.3.14
   ADP [cytosol] + 4 H+ [periplasm] + Phosphate [cytosol] <=> ATP [cytosol] + H2O [cytosol] + 3 H+ [cytosol]